One subsystem of AGORA2 Escherichia coli KTE90, a genome-scale metabolic model of Escherichia coli KTE90, version 2.01: 11 reactions and 25 genes.

1. Alanyl Aminopeptidase (Cys-Gly), EC 3.4.11.1, 3.4.11.2, 3.4.11.23, 3.4.13.-, 3.4.13.18
   L-cysteinylglycine + Water => L-cysteine + Glycine  (cytosol)
   Genes: (WGU_RS21655 or WP_001018194.1) or WGU_RS00415 or WGU_RS09640 or WGU_RS17030 or WGU_RS21095 or WGU_RS17670 or (WP_000133582.1 or WGU_RS08985) or (WGU_RS17670 or WGU_RS22855)

2. Gamma-Glutamylcysteine Synthetase, EC 6.3.2.2
   ATP + L-cysteine + L-glutamate => ADP + gamma-L-Glutamyl-L-cysteine + proton + hydrogenphosphate  (cytosol)
   Genes: WP_001130622.1 or WP_000611804.1 or WGU_RS08385

3. Glutathione Synthetase, EC 6.3.2.3
   ATP + gamma-L-Glutamyl-L-cysteine + Glycine => ADP + Reduced glutathione + proton + hydrogenphosphate  (cytosol)
   Genes: WGU_RS06970 or WP_000593273.1

4. Glutathione: 15-HPETE oxidoreductase
   15(S)-HPETE(1-) + 2 Reduced glutathione <=> Oxidized glutathione + Water + (15S)-15-Hydroxy-5,8,11-cis-13-trans-eicosatetraenoate  (cytosol)
   Genes: WP_001154187.1 or WGU_RS13335

5. glutathione disulfide reductase, EC 1.8.1.7
   2 Reduced glutathione + Nicotinamide adenine dinucleotide phosphate <=> Oxidized glutathione + proton + Nicotinamide adenine dinucleotide phosphate - reduced  (cytosol)
   Genes: WGU_RS04335 or WP_000160808.1

6. Glutathione Peroxidase, EC 1.11.1.9
   2 Reduced glutathione + Hydrogen peroxide => Oxidized glutathione + 2 Water  (cytosol)
   Genes: (WP_001154187.1 or WGU_RS13335) or (WGU_RS13335 or WP_001154187.1)

7. 5-Oxoproline Amidohydrolase (ATP-Hydrolysing) (Ir), EC 3.5.2.9
   5-oxoprolinate + ATP + 2 Water => ADP + L-glutamate + proton + hydrogenphosphate  (cytosol)
   Genes: WGU_RS07015 or WP_000105566.1

8. (5-Glutamyl)-peptide:amino-acid 5-glutamyltransferase, EC 2.3.2.2
   L-3-Cyanoalanine + L-glutamate + proton <=> gamma-Glutamyl-beta-cyanoalanine + Water  (cytosol)
   Genes: WP_000595084.1 or WGU_RS04655

9. (5-Glutamyl)-peptide:amino-acid 5-glutamyltransferase, EC 2.3.2.2
   L-3-Cyanoalanine + L-glutamate + 2 proton => gamma-Glutamyl-3-aminopropiononitrile + Carbon dioxide + Water  (cytosol)
   Genes: WGU_RS04655 or WP_000595084.1

10. Gamma-glutamyltransferase, EC 2.3.2.2
   L-cysteinylglycine + L-glutamate => Reduced glutathione + Water  (cytosol)
   Genes: WP_000595084.1 or WGU_RS04655

11. trypanothione:hydroperoxide oxidoreductase
   N1,N8-Bis(glutathionyl)spermidine + Hydroperoxide <=> Water + ROH + Trypanothione disulfide  (cytosol)
   Genes: WP_000152300.1 or WP_001068682.1

Genes: WP_000595084.1, WGU_RS04655, WGU_RS21655, WP_001018194.1, WGU_RS00415, WGU_RS09640, WGU_RS17030, WGU_RS21095, WGU_RS17670, WP_000133582.1, WGU_RS08985, WGU_RS22855, WP_001130622.1, WP_000611804.1, WGU_RS08385, WP_001154187.1, WGU_RS13335, WGU_RS04335, WP_000160808.1, WGU_RS06970, WP_000593273.1, WGU_RS07015, WP_000105566.1, WP_000152300.1, WP_001068682.1

Subsystem: Glutathione metabolism